# Cardiolipin Biosynthesis CL(a-13:0/18:2(9Z,11Z)/i-12:0/a-15:0) (SMP0043431, PW044335)

Organism: Homo sapiens
Category: Disease

## Steps
1. NADH + Dihydroxyacetone phosphate + Hydrogen Ion => NAD + Glycerol 3-phosphate; catalyst: Glycerol-3-phosphate dehydrogenase [NAD(+)], cytoplasmic (GPD1)
2. Anteisotridecanoyl-CoA + Glycerol 3-phosphate => Coenzyme A + LPA(a-13:0/0:0); catalyst: Glycerol-3-phosphate acyltransferase 1, mitochondrial (GPAM)
3. LPA(a-13:0/0:0) + (9Z,11Z)-Octadecadienoyl-CoA => Coenzyme A + PA(a-13:0/18:2(9Z,11Z)); catalyst: 1-acyl-sn-glycerol-3-phosphate acyltransferase epsilon (AGPAT5)
4. Cytidine triphosphate + PA(a-13:0/18:2(9Z,11Z)) => CDP-DG(a-13:0/18:2(9Z,11Z)) + Pyrophosphate; catalyst: Phosphatidate cytidylyltransferase 2 (CDS2); EC 2.7.7.41
5. CDP-DG(a-13:0/18:2(9Z,11Z)) + Glycerol 3-phosphate => Cytidine monophosphate + PGP(a-13:0/18:2(9Z,11Z)); catalyst: CDP-diacylglycerol--glycerol-3-phosphate 3-phosphatidyltransferase, mitochondrial (PGS1); EC 2.7.8.5
6. Water + PGP(a-13:0/18:2(9Z,11Z)) => PG(a-13:0/18:2(9Z,11Z)) + Phosphate; catalyst: Phosphatidylglycerophosphatase and protein-tyrosine phosphatase 1 (PTPMT1)
7. PG(a-13:0/18:2(9Z,11Z)) + CDP-DG(i-12:0/a-15:0) => Cytidine monophosphate + CL(a-13:0/18:2(9Z,11Z)/i-12:0/a-15:0); catalyst: Cardiolipin synthase (CRLS1)

## Linked pathways
Glycolysis via Dihydroxyacetone phosphate

## Proteins
Phosphatidate cytidylyltransferase 2 (CDS2, O95674); Cardiolipin synthase (CRLS1, Q9UJA2); CDP-diacylglycerol--glycerol-3-phosphate 3-phosphatidyltransferase, mitochondrial (PGS1, Q32NB8); Glycerol-3-phosphate acyltransferase 1, mitochondrial (GPAM, Q9HCL2); Glycerol-3-phosphate dehydrogenase [NAD(+)], cytoplasmic (GPD1, P21695); Phosphatidylglycerophosphatase and protein-tyrosine phosphatase 1 (PTPMT1, Q8WUK0); 1-acyl-sn-glycerol-3-phosphate acyltransferase epsilon (AGPAT5, Q9NUQ2)

## Metabolites
(9Z,11Z)-Octadecadienoyl-CoA; Anteisotridecanoyl-CoA; CDP-DG(a-13:0/18:2(9Z,11Z)); CDP-DG(i-12:0/a-15:0); CL(a-13:0/18:2(9Z,11Z)/i-12:0/a-15:0); Coenzyme A; Cytidine monophosphate; Cytidine triphosphate; Dihydroxyacetone phosphate; Glycerol 3-phosphate; Hydrogen Ion; LPA(a-13:0/0:0); NAD; NADH; PA(a-13:0/18:2(9Z,11Z)); PG(a-13:0/18:2(9Z,11Z)); PGP(a-13:0/18:2(9Z,11Z)); Phosphate; Pyrophosphate; Water

## Summary
Cardiolipin (CL) is an important component of the inner mitochondrial membrane where it constitutes about 20% of the total lipid composition. It is essential for the optimal function of numerous enzymes that are involved in mitochondrial energy metabolism. (Wikipedia) Cardiolipin biosynthesis occurs mainly in the mitochondria, but there also exists an alternative synthesis route for CDP-diacylglycerol that takes place in the endoplasmic reticulum. This second route may supplement this pathway. All membrane-localized enzymes are coloured dark green in the image. First, dihydroxyacetone phosphate (or glycerone phosphate) from glycolysis is used by the cytosolic enzyme glycerol-3-phosphate dehydrogenase [NAD(+)] to synthesize sn-glycerol 3-phosphate. Second, the mitochondrial outer membrane enzyme glycerol-3-phosphate acyltransferase esterifies an acyl-group to the sn-1 position of sn-glycerol 3-phosphate to form 1-acyl-sn-glycerol 3-phosphate (lysophosphatidic acid or LPA). Third, the enzyme 1-acyl-sn-glycerol-3-phosphate acyltransferase converts LPA into phosphatidic acid (PA or 1,2-diacyl-sn-glycerol 3-phosphate) by esterifying an acyl-group to the sn-2 position of the glycerol backbone. PA is then transferred to the inner mitochondrial membrane to continue cardiolipin synthesis. Fourth, magnesium-dependent phosphatidate cytidylyltransferase catalyzes the conversion of PA into CDP-diacylglycerol. Fifth, CDP-diacylglycerol--glycerol-3-phosphate 3-phosphatidyltransferase synthesizes phosphatidylglycerophosphate (PGP). Sixth, phosphatidylglycerophosphatase and protein-tyrosine phosphatase dephosphorylates PGP to form phosphatidylglycerol (PG). Last, cardiolipin synthase catalyzes the synthesis of cardiolipin by transferring a phosphatidyl group from a second CDP-diacylglycerol to PG. It requires a divalent metal cation cofactor. Newly synthesized cardiolipins undergo remodeling, a process carried out by the enzyme tafazzin. A mutated tafazzin gene disrupts this post-synthetic remodeling and causes Barth syndrome (BTHS), an X-linked human disease (PMID: 16973164). BTHS patients seem to lack acyl specificity and consequently, many potential cardiolipin species can exist (PMID: 16226238).

## References
PMID 16678169, PMID 21173190, PMID 22409430, PMID 18238778, PMID 16460752, PMID 24549054, PMID 7772607, PMID 14702039, PMID 17974005